AGORA2 Cutibacterium acnes SK187: Glycolysis/gluconeogenesis
Organism: Cutibacterium acnes SK187
34 reactions and 50 genes.

- H2O + Salicin 6-phosphate => 2-(Hydroxymethyl)phenol + D-Glucose 6-phosphate in the cytosol. 6-phospho-beta-glucosidase (EC 3.2.1.86), encoded by WP_002515923.1 or HMPREF1034_RS05385 or WP_002517936.1 or HMPREF1034_RS10020. MetaNetX MNXR68225.
- D-Glucose 6-phosphate <=> beta-D-glucose 6-phosphate in the cytosol. alpha-D-Glucose 6-phosphate ketol-isomerase (EC 5.3.1.9), encoded by WP_002516362.1 or HMPREF1034_RS02400. MetaNetX MNXR69084.
- beta-D-glucose 6-phosphate <=> D-Fructose 6-phosphate in the cytosol. beta-D-Glucose 6-phosphate ketol-isomerase (EC 5.3.1.9), encoded by WP_002516362.1 or HMPREF1034_RS02400. MetaNetX MNXR82946.
- ATP + D-Fructose 6-phosphate => ADP + D-Fructose 1,6-bisphosphate + H+ in the cytosol. Phosphofructokinase (EC 2.7.1.11), encoded by 686659.3.154_22.peg or 686659.3.1570_24.peg. MetaNetX MNXR102507.
- D-Fructose 1,6-bisphosphate <=> Dihydroxyacetone phosphate + Glyceraldehyde 3-phosphate in the cytosol. Fructose-Bisphosphate Aldolase (EC 4.1.2.13), encoded by 686659.3.1444_5.peg or 686659.3.1457_4.peg. Rhea 14732; KEGG R01068; MetaNetX MNXR99459.
- Dihydroxyacetone phosphate <=> Glyceraldehyde 3-phosphate in the cytosol. Triose-Phosphate Isomerase (EC 5.3.1.1), encoded by 686659.3.1922_45.peg. KEGG R01015; MetaNetX MNXR104918.
- Glyceraldehyde 3-phosphate + NAD+ + phosphate <=> 3-Phospho-D-glyceroyl phosphate + H+ + NADH in the cytosol. Glyceraldehyde-3-Phosphate Dehydrogenase (EC 1.2.1.12, 1.2.1.59), no gene assigned. Rhea 10303; KEGG R01061; MetaNetX MNXR100040.
- 3-Phospho-D-glyceroyl phosphate <=> 2,3-bisphosphonato-D-glycerate(5-) + H+ in the cytosol. Diphosphoglyceromutase (EC 5.4.2.4), encoded by WP_002517681.1. MetaNetX MNXR97765.
- 3-Phospho-D-glycerate + ATP <=> 3-Phospho-D-glyceroyl phosphate + ADP in the cytosol. Phosphoglycerate Kinase (EC 2.7.2.3), encoded by 686659.3.1921_30.peg. Rhea 14804; KEGG R01512; MetaNetX MNXR102538.
- D-Fructose 6-phosphate + Diphosphate => D-Fructose 1,6-bisphosphate + H+ + phosphate in the cytosol. Pyrophosphate--fructose 6-phosphate 1-phosphotransferase, beta subunit (EC 2.7.1.90), encoded by 686659.3.1033_26.peg. MetaNetX MNXR83628.
- D-Glucose 6-phosphate <=> D-Fructose 6-phosphate in the cytosol. Glucose-6-Phosphate Isomerase (EC 5.3.1.9), encoded by 686659.3.1688_27.peg. MetaNetX MNXR102535.
- D-Glucose 1-phosphate <=> D-Glucose 6-phosphate in the cytosol. Phosphoglucomutase (EC 5.4.2.2, 5.4.2.5, 5.4.2.8), encoded by HMPREF1034_RS05565. KEGG R08639; MetaNetX MNXR102548.
- H2O + Salicin 6-phosphate => 2-(Hydroxymethyl)phenol + beta-D-glucose 6-phosphate in the cytosol. Salicin 6 phosphate glucohydrolase (EC 3.2.1.86), encoded by (WP_002515923.1 or HMPREF1034_RS05385 or WP_002517936.1 or HMPREF1034_RS10020) or (WP_002515923.1 or HMPREF1034_RS05385 or HMPREF1034_RS10020 or WP_002517936.1). MetaNetX MNXR54928.
- Arbutin 6-phosphate + H2O => D-Glucose 6-phosphate + Hydroquinone in the cytosol. Arbutin 6-phosphate glucohydrolase (EC 3.2.1.86), encoded by WP_002517936.1 or HMPREF1034_RS10020 or WP_002515923.1 or HMPREF1034_RS05385. MetaNetX MNXR80352.
- Arbutin 6-phosphate + H2O => beta-D-glucose 6-phosphate + Hydroquinone in the cytosol. Arbutin 6-phosphate glucohydrolase (EC 3.2.1.86), encoded by (WP_002517936.1 or HMPREF1034_RS10020 or HMPREF1034_RS05385 or WP_002515923.1) or (HMPREF1034_RS10020 or WP_002517936.1 or HMPREF1034_RS05385 or WP_002515923.1). MetaNetX MNXR79708.
- Ethanol + NAD+ <=> Acetaldehyde + H+ + NADH in the cytosol. alcohol dehydrogenase (ethanol) (EC 1.1.1.1, 1.1.1.71), encoded by (HMPREF1034_RS05710 or HMPREF1034_RS03475 or WP_002515577.1 or HMPREF1034_RS10165) or (HMPREF1034_RS10165 or WP_002515577.1 or HMPREF1034_RS03475 or HMPREF1034_RS05710). Rhea 25293; KEGG R00754; MetaNetX MNXR95725.
- Acetaldehyde + H2O + NAD+ => Acetate + 2 H+ + NADH in the cytosol. Aldehyde Dehydrogenase (Acetaldehyde, NAD) (EC 1.2.1.3, 1.2.1.5), encoded by WP_002516030.1. Rhea 25297; KEGG R00710; MetaNetX MNXR95749.
- Acetate + ATP + CoA => Acetyl-CoA + AMP + Diphosphate in the cytosol. Acetyl Coenzyme A Synthetase (EC 6.2.1.1), encoded by HMPREF1034_RS06505 or HMPREF1034_RS06510 or HMPREF1034_RS12290. Rhea 23179; KEGG R00235; MetaNetX MNXR95413.
- 6-Phospho-beta-D-glucosyl-(1,4)-D-glucose + H2O => D-Glucose 6-phosphate + D-glucose in the cytosol. 6-phospho-beta-glucosidase (EC 3.2.1.86), encoded by (WP_002517936.1 or HMPREF1034_RS10020 or WP_002515923.1 or HMPREF1034_RS05385) or (HMPREF1034_RS10020 or WP_002517936.1 or WP_002515923.1 or HMPREF1034_RS05385). MetaNetX MNXR93692.
- beta D-glucose <=> D-glucose in the cytosol. aldose 1-epimerase (glucose), reversible (EC 5.1.3.3), encoded by WP_002517733.1 or HMPREF1034_RS06005. MetaNetX MNXR93728.
- ATP + D-glucose => ADP + D-Glucose 6-phosphate + H+ in the cytosol. Hexokinase (D-Glucose:ATP) (EC 2.7.1.1, 2.7.1.2), encoded by WP_002515305.1. Rhea 17828; KEGG R00299; MetaNetX MNXR100612.
- D-Glycerate 2-phosphate <=> H2O + Phosphoenolpyruvate in the cytosol. Enolase (EC 4.2.1.11), encoded by 686659.3.580_3.peg. Rhea 10167; KEGG R00658; MetaNetX MNXR97932.
- ADP + H+ + Phosphoenolpyruvate => ATP + Pyruvate in the cytosol. Pyruvate Kinase (EC 2.7.1.40), encoded by 686659.3.1879_36.peg. Rhea 18160; KEGG R00200; MetaNetX MNXR103371.
- ATP + phosphate + Pyruvate => AMP + H+ + Phosphoenolpyruvate + Diphosphate in the cytosol. Pyruvate,phosphate dikinase. (EC 2.7.9.1), encoded by WP_002516208.1 or HMPREF1034_RS02710. MetaNetX MNXR4389.
- ATP + D-Fructose 1-phosphate => ADP + D-Fructose 1,6-bisphosphate + H+ in the cytosol. fructose-1-phosphate kinase (EC 2.7.1.56), encoded by (unknown gene and (WP_002517521.1 or HMPREF1034_RS09625)) or (WP_002515823.1 or HMPREF1034_RS10565 or HMPREF1034_RS02095 or WP_002518187.1). MetaNetX MNXR2301.
- ATP + D-Glucose 1-phosphate + H+ => ADP alpha-D-glucoside(2-) + Diphosphate in the cytosol. glucose-1-phosphate adenylyltransferase (EC 2.7.7.27), encoded by unknown gene and (WP_002515129.1 or HMPREF1034_RS03410). MetaNetX MNXR33815.
- ATP + beta D-glucose => ADP + beta-D-glucose 6-phosphate + H+ in the cytosol. ATPD-glucose 6-phosphotransferase (EC 2.7.1.1), encoded by WP_002515305.1. MetaNetX MNXR5673.
- L-lactate [cytosol] + NAD+ [cytosol] => H+ [extracellular space] + NADH [cytosol] + Pyruvate [cytosol]. Bifurcating L-Lactate Dehydrogenase, no gene assigned.
- dihydrolipoamide + NAD+ => H+ + lipoamide + NADH in the cytosol. pyruvate dehydrogenase (dihydrolipoamide dehydrogenase) (EC 1.8.1.4), encoded by HMPREF1034_RS07130 or (HMPREF1034_RS04120 or HMPREF1034_RS04975). MetaNetX MNXR55548.
- 3-Phospho-D-erythronate <=> H2O + Phosphoenol-4-deoxy-3-tetrulosonate in the cytosol. 3-Phospho-D-erythronate hydro-lyase, encoded by HMPREF1034_RS06545 or WP_002515608.1.
- ATP + D-Tagatose 6-phosphate => ADP + H+ + D-Tagatose 1,6-biphosphate in the cytosol. Phosphofructokinase (EC 2.7.1.11), encoded by (unknown gene and (HMPREF1034_RS09625 or WP_002517521.1)) or (WP_011183599.1 or WP_002519750.1 or HMPREF1034_RS09865) or WP_002525932.1 or (WP_002518187.1 or HMPREF1034_RS02095 or HMPREF1034_RS10565 or WP_002515823.1). MetaNetX MNXR4173.
- D-Glycerate 2-phosphate <=> 3-Phospho-D-glycerate in the cytosol. Phosphoglycerate Mutase (EC 5.4.2.1, 5.4.2.11, 5.4.2.12), encoded by 686659.3.408_33.peg. Rhea 15904; KEGG R01518; MetaNetX MNXR102547.
- 3-Phospho-D-glycerate + H2O => D-glycerate + phosphate in the cytosol. D-Glycerate-3-phosphate phosphohydrolase, encoded by HMPREF1034_RS04225.
- D-Glyceraldehyde + H2O + NAD+ <=> D-glycerate + 2 H+ + NADH in the cytosol. D-Glyceraldehyde:NAD+ Oxidoreductase Ec:1.2.1.3, encoded by WP_002516030.1. MetaNetX MNXR2740.

Genes: WP_002515923.1, HMPREF1034_RS05385, WP_002517936.1, HMPREF1034_RS10020, HMPREF1034_RS06505, HMPREF1034_RS06510, HMPREF1034_RS12290, HMPREF1034_RS05710, HMPREF1034_RS03475, WP_002515577.1, HMPREF1034_RS10165, WP_002516030.1, WP_002517681.1, 686659.3.580_3.peg, 686659.3.1444_5.peg, 686659.3.1457_4.peg, WP_002517521.1, HMPREF1034_RS09625, WP_002515823.1, HMPREF1034_RS10565, HMPREF1034_RS02095, WP_002518187.1, WP_002516362.1, HMPREF1034_RS02400, WP_002517733.1, HMPREF1034_RS06005, WP_002515129.1, HMPREF1034_RS03410, HMPREF1034_RS04225, WP_002515305.1, HMPREF1034_RS07130, HMPREF1034_RS04120, HMPREF1034_RS04975, HMPREF1034_RS06545, WP_002515608.1, 686659.3.154_22.peg, 686659.3.1570_24.peg, 686659.3.1033_26.peg, WP_011183599.1, WP_002519750.1, HMPREF1034_RS09865, WP_002525932.1, 686659.3.1688_27.peg, 686659.3.1921_30.peg, 686659.3.408_33.peg, HMPREF1034_RS05565, WP_002516208.1, HMPREF1034_RS02710, 686659.3.1879_36.peg, 686659.3.1922_45.peg